Water-water cycle in an organism or community that the file does not name (part 27 of 57)
Subsystem of Model Exported from COBRA Toolbox (emilpaulitz/PCM), a genome-scale metabolic model of an organism or community that the file does not name. It holds 1323 reactions and 61 genes.

reaction | equation | compartment | EC | gene rule | PMID
photosystem II | 2 H2O, water [chloroplast] + 4 H+, proton [chloroplast] + 4 Photon [chloroplast] + 2 Plastoquinone-9 [chloroplast] + 0.00851752 prot_G00277 [chloroplast] + 0.00847227 prot_G00279 [chloroplast] + 0.0043989 prot_G00287 [chloroplast] + 0.00585607 prot_G00307 [chloroplast] + 0.00411388 prot_G00566 [chloroplast] + 0.00354605 prot_G00567 [chloroplast] + 0.00334461 prot_G00915 [chloroplast] + 0.00721216 prot_G01119 [chloroplast] + 0.0106272 prot_G01304 [chloroplast] + 0.00340117 prot_G01583 [chloroplast] + 0.0118793 prot_G01641 [chloroplast] + 0.00884852 prot_G01678 [chloroplast] + 0.0266649 prot_G01705 [chloroplast] + 0.0170967 prot_G01706 [chloroplast] + 0.00342562 prot_P56779 [chloroplast] + 0.00150243 prot_P56781 [chloroplast] + 0.0025454 prot_P56782 [chloroplast] + 0.00239724 prot_P56790 [chloroplast] + 0.00163125 prot_P60129 [chloroplast] + 0.00139477 prot_P61839 [chloroplast] + 0.00161446 prot_P62095 [chloroplast] + 0.00152104 prot_P62100 [chloroplast] + 0.00138054 prot_P62109 [chloroplast] + 0.00172321 prot_P62113 [chloroplast] → O2, oxygen [chloroplast] + 4 H+, proton [thylakoidLumen] + 2 Plastoquinol-9 [chloroplast] | several | 1.10.3.9 | ATTaz_0_CG10050 and ATTaz_0_CG10250 and ATTaz_0_CG10360 and ATTaz_0_CG10990 and ATTaz_0_CG11080 and ATTaz_0_1G15460 and ATTaz_0_1G42060 and ATTaz_0_1G59500 and ATTaz_0_1G70150 and ATTaz_0_2G13910 and ATTaz_0_2G29660 and ATTaz_0_3G30370 and ATTaz_0_4G28460 and ATTaz_0_5G64940 and AtCg00070 and AtCg00080 and AtCg00220 and AtCg00300 and AtCg00550 and AtCg00560 and AtCg00570 and AtCg00580 and AtCg00690 and AtCg00700 | -
photosystem II | 2 H2O, water [chloroplast] + 4 H+, proton [chloroplast] + 4 Photon [chloroplast] + 2 Plastoquinone-9 [chloroplast] + 0.00851752 prot_G00277 [chloroplast] + 0.00847227 prot_G00279 [chloroplast] + 0.0043989 prot_G00287 [chloroplast] + 0.00585607 prot_G00307 [chloroplast] + 0.00411388 prot_G00566 [chloroplast] + 0.00354605 prot_G00567 [chloroplast] + 0.00334461 prot_G00915 [chloroplast] + 0.00721216 prot_G01119 [chloroplast] + 0.0106272 prot_G01304 [chloroplast] + 0.011025 prot_G01648 [chloroplast] + 0.00340117 prot_G01676 [chloroplast] + 0.0266649 prot_G01705 [chloroplast] + 0.0170967 prot_G01706 [chloroplast] + 0.0114665 prot_G01724 [chloroplast] + 0.00342562 prot_P56779 [chloroplast] + 0.00150243 prot_P56781 [chloroplast] + 0.0025454 prot_P56782 [chloroplast] + 0.00239724 prot_P56790 [chloroplast] + 0.00163125 prot_P60129 [chloroplast] + 0.00139477 prot_P61839 [chloroplast] + 0.00161446 prot_P62095 [chloroplast] + 0.00152104 prot_P62100 [chloroplast] + 0.00138054 prot_P62109 [chloroplast] + 0.00172321 prot_P62113 [chloroplast] → O2, oxygen [chloroplast] + 4 H+, proton [thylakoidLumen] + 2 Plastoquinol-9 [chloroplast] | several | 1.10.3.9 | ATTaz_0_CG10190 and ATTaz_0_CG10310 and ATTaz_0_CG10360 and ATTaz_0_CG10860 and ATTaz_0_CG10990 and ATTaz_0_1G15460 and ATTaz_0_1G42060 and ATTaz_0_1G59500 and ATTaz_0_1G70150 and ATTaz_0_2G13910 and ATTaz_0_2G29660 and ATTaz_0_3G30370 and ATTaz_0_4G28460 and ATTaz_0_5G64940 and AtCg00070 and AtCg00080 and AtCg00220 and AtCg00300 and AtCg00550 and AtCg00560 and AtCg00570 and AtCg00580 and AtCg00690 and AtCg00700 | -
photosystem II | 2 H2O, water [chloroplast] + 4 H+, proton [chloroplast] + 4 Photon [chloroplast] + 2 Plastoquinone-9 [chloroplast] + 0.00851752 prot_G00277 [chloroplast] + 0.00847227 prot_G00279 [chloroplast] + 0.0043989 prot_G00287 [chloroplast] + 0.00585607 prot_G00307 [chloroplast] + 0.00411388 prot_G00566 [chloroplast] + 0.00354605 prot_G00567 [chloroplast] + 0.00334461 prot_G00915 [chloroplast] + 0.00721216 prot_G01119 [chloroplast] + 0.0106272 prot_G01304 [chloroplast] + 0.0170967 prot_G01604 [chloroplast] + 0.011025 prot_G01648 [chloroplast] + 0.00340117 prot_G01683 [chloroplast] + 0.0266649 prot_G01705 [chloroplast] + 0.0114665 prot_G01724 [chloroplast] + 0.00342562 prot_P56779 [chloroplast] + 0.00150243 prot_P56781 [chloroplast] + 0.0025454 prot_P56782 [chloroplast] + 0.00239724 prot_P56790 [chloroplast] + 0.00163125 prot_P60129 [chloroplast] + 0.00139477 prot_P61839 [chloroplast] + 0.00161446 prot_P62095 [chloroplast] + 0.00152104 prot_P62100 [chloroplast] + 0.00138054 prot_P62109 [chloroplast] + 0.00172321 prot_P62113 [chloroplast] → O2, oxygen [chloroplast] + 4 H+, proton [thylakoidLumen] + 2 Plastoquinol-9 [chloroplast] | several | 1.10.3.9 | ATTaz_0_CG10190 and ATTaz_0_CG10310 and ATTaz_0_CG10360 and ATTaz_0_CG10850 and ATTaz_0_CG11000 and ATTaz_0_1G15460 and ATTaz_0_1G42060 and ATTaz_0_1G59500 and ATTaz_0_1G70150 and ATTaz_0_2G13910 and ATTaz_0_2G29660 and ATTaz_0_3G30370 and ATTaz_0_4G28460 and ATTaz_0_5G64940 and AtCg00070 and AtCg00080 and AtCg00220 and AtCg00300 and AtCg00550 and AtCg00560 and AtCg00570 and AtCg00580 and AtCg00690 and AtCg00700 | -
photosystem II | 2 H2O, water [chloroplast] + 4 H+, proton [chloroplast] + 4 Photon [chloroplast] + 2 Plastoquinone-9 [chloroplast] + 0.00851752 prot_G00277 [chloroplast] + 0.00847227 prot_G00279 [chloroplast] + 0.0043989 prot_G00287 [chloroplast] + 0.00585607 prot_G00307 [chloroplast] + 0.00411388 prot_G00566 [chloroplast] + 0.00354605 prot_G00567 [chloroplast] + 0.00334461 prot_G00915 [chloroplast] + 0.00721216 prot_G01119 [chloroplast] + 0.0106272 prot_G01304 [chloroplast] + 0.00340117 prot_G01583 [chloroplast] + 0.0170967 prot_G01604 [chloroplast] + 0.0118793 prot_G01703 [chloroplast] + 0.0266649 prot_G01705 [chloroplast] + 0.0114665 prot_G01724 [chloroplast] + 0.00342562 prot_P56779 [chloroplast] + 0.00150243 prot_P56781 [chloroplast] + 0.0025454 prot_P56782 [chloroplast] + 0.00239724 prot_P56790 [chloroplast] + 0.00163125 prot_P60129 [chloroplast] + 0.00139477 prot_P61839 [chloroplast] + 0.00161446 prot_P62095 [chloroplast] + 0.00152104 prot_P62100 [chloroplast] + 0.00138054 prot_P62109 [chloroplast] + 0.00172321 prot_P62113 [chloroplast] → O2, oxygen [chloroplast] + 4 H+, proton [thylakoidLumen] + 2 Plastoquinol-9 [chloroplast] | several | 1.10.3.9 | ATTaz_0_CG10110 and ATTaz_0_CG10310 and ATTaz_0_CG10360 and ATTaz_0_CG10850 and ATTaz_0_CG11080 and ATTaz_0_1G15460 and ATTaz_0_1G42060 and ATTaz_0_1G59500 and ATTaz_0_1G70150 and ATTaz_0_2G13910 and ATTaz_0_2G29660 and ATTaz_0_3G30370 and ATTaz_0_4G28460 and ATTaz_0_5G64940 and AtCg00070 and AtCg00080 and AtCg00220 and AtCg00300 and AtCg00550 and AtCg00560 and AtCg00570 and AtCg00580 and AtCg00690 and AtCg00700 | -
photosystem II | 2 H2O, water [chloroplast] + 4 H+, proton [chloroplast] + 4 Photon [chloroplast] + 2 Plastoquinone-9 [chloroplast] + 0.00851752 prot_G00277 [chloroplast] + 0.00847227 prot_G00279 [chloroplast] + 0.0043989 prot_G00287 [chloroplast] + 0.00585607 prot_G00307 [chloroplast] + 0.00411388 prot_G00566 [chloroplast] + 0.00354605 prot_G00567 [chloroplast] + 0.00334461 prot_G00915 [chloroplast] + 0.00721216 prot_G01119 [chloroplast] + 0.0106272 prot_G01304 [chloroplast] + 0.00884852 prot_G01678 [chloroplast] + 0.00340117 prot_G01683 [chloroplast] + 0.0118793 prot_G01703 [chloroplast] + 0.0266649 prot_G01705 [chloroplast] + 0.0170967 prot_G01706 [chloroplast] + 0.00342562 prot_P56779 [chloroplast] + 0.00150243 prot_P56781 [chloroplast] + 0.0025454 prot_P56782 [chloroplast] + 0.00239724 prot_P56790 [chloroplast] + 0.00163125 prot_P60129 [chloroplast] + 0.00139477 prot_P61839 [chloroplast] + 0.00161446 prot_P62095 [chloroplast] + 0.00152104 prot_P62100 [chloroplast] + 0.00138054 prot_P62109 [chloroplast] + 0.00172321 prot_P62113 [chloroplast] → O2, oxygen [chloroplast] + 4 H+, proton [thylakoidLumen] + 2 Plastoquinol-9 [chloroplast] | several | 1.10.3.9 | ATTaz_0_CG10110 and ATTaz_0_CG10250 and ATTaz_0_CG10360 and ATTaz_0_CG10990 and ATTaz_0_CG11000 and ATTaz_0_1G15460 and ATTaz_0_1G42060 and ATTaz_0_1G59500 and ATTaz_0_1G70150 and ATTaz_0_2G13910 and ATTaz_0_2G29660 and ATTaz_0_3G30370 and ATTaz_0_4G28460 and ATTaz_0_5G64940 and AtCg00070 and AtCg00080 and AtCg00220 and AtCg00300 and AtCg00550 and AtCg00560 and AtCg00570 and AtCg00580 and AtCg00690 and AtCg00700 | -
photosystem II | 2 H2O, water [chloroplast] + 4 H+, proton [chloroplast] + 4 Photon [chloroplast] + 2 Plastoquinone-9 [chloroplast] + 0.00851752 prot_G00277 [chloroplast] + 0.00847227 prot_G00279 [chloroplast] + 0.0043989 prot_G00287 [chloroplast] + 0.00585607 prot_G00307 [chloroplast] + 0.00411388 prot_G00566 [chloroplast] + 0.00354605 prot_G00567 [chloroplast] + 0.00334461 prot_G00915 [chloroplast] + 0.00721216 prot_G01119 [chloroplast] + 0.0106272 prot_G01304 [chloroplast] + 0.0118793 prot_G01641 [chloroplast] + 0.00340117 prot_G01683 [chloroplast] + 0.0266649 prot_G01705 [chloroplast] + 0.0170967 prot_G01706 [chloroplast] + 0.0114665 prot_G01724 [chloroplast] + 0.00342562 prot_P56779 [chloroplast] + 0.00150243 prot_P56781 [chloroplast] + 0.0025454 prot_P56782 [chloroplast] + 0.00239724 prot_P56790 [chloroplast] + 0.00163125 prot_P60129 [chloroplast] + 0.00139477 prot_P61839 [chloroplast] + 0.00161446 prot_P62095 [chloroplast] + 0.00152104 prot_P62100 [chloroplast] + 0.00138054 prot_P62109 [chloroplast] + 0.00172321 prot_P62113 [chloroplast] → O2, oxygen [chloroplast] + 4 H+, proton [thylakoidLumen] + 2 Plastoquinol-9 [chloroplast] | several | 1.10.3.9 | ATTaz_0_CG10050 and ATTaz_0_CG10310 and ATTaz_0_CG10360 and ATTaz_0_CG10990 and ATTaz_0_CG11000 and ATTaz_0_1G15460 and ATTaz_0_1G42060 and ATTaz_0_1G59500 and ATTaz_0_1G70150 and ATTaz_0_2G13910 and ATTaz_0_2G29660 and ATTaz_0_3G30370 and ATTaz_0_4G28460 and ATTaz_0_5G64940 and AtCg00070 and AtCg00080 and AtCg00220 and AtCg00300 and AtCg00550 and AtCg00560 and AtCg00570 and AtCg00580 and AtCg00690 and AtCg00700 | -
photosystem II | 2 H2O, water [chloroplast] + 4 H+, proton [chloroplast] + 4 Photon [chloroplast] + 2 Plastoquinone-9 [chloroplast] + 0.00851752 prot_G00277 [chloroplast] + 0.00847227 prot_G00279 [chloroplast] + 0.0043989 prot_G00287 [chloroplast] + 0.00585607 prot_G00307 [chloroplast] + 0.00411388 prot_G00566 [chloroplast] + 0.00354605 prot_G00567 [chloroplast] + 0.00334461 prot_G00915 [chloroplast] + 0.00721216 prot_G01119 [chloroplast] + 0.0106272 prot_G01304 [chloroplast] + 0.011025 prot_G01648 [chloroplast] + 0.00340117 prot_G01676 [chloroplast] + 0.00884852 prot_G01678 [chloroplast] + 0.0266649 prot_G01705 [chloroplast] + 0.0170967 prot_G01706 [chloroplast] + 0.00342562 prot_P56779 [chloroplast] + 0.00150243 prot_P56781 [chloroplast] + 0.0025454 prot_P56782 [chloroplast] + 0.00239724 prot_P56790 [chloroplast] + 0.00163125 prot_P60129 [chloroplast] + 0.00139477 prot_P61839 [chloroplast] + 0.00161446 prot_P62095 [chloroplast] + 0.00152104 prot_P62100 [chloroplast] + 0.00138054 prot_P62109 [chloroplast] + 0.00172321 prot_P62113 [chloroplast] → O2, oxygen [chloroplast] + 4 H+, proton [thylakoidLumen] + 2 Plastoquinol-9 [chloroplast] | several | 1.10.3.9 | ATTaz_0_CG10190 and ATTaz_0_CG10250 and ATTaz_0_CG10360 and ATTaz_0_CG10860 and ATTaz_0_CG10990 and ATTaz_0_1G15460 and ATTaz_0_1G42060 and ATTaz_0_1G59500 and ATTaz_0_1G70150 and ATTaz_0_2G13910 and ATTaz_0_2G29660 and ATTaz_0_3G30370 and ATTaz_0_4G28460 and ATTaz_0_5G64940 and AtCg00070 and AtCg00080 and AtCg00220 and AtCg00300 and AtCg00550 and AtCg00560 and AtCg00570 and AtCg00580 and AtCg00690 and AtCg00700 | -
photosystem II | 2 H2O, water [chloroplast] + 4 H+, proton [chloroplast] + 4 Photon [chloroplast] + 2 Plastoquinone-9 [chloroplast] + 0.00851752 prot_G00277 [chloroplast] + 0.00847227 prot_G00279 [chloroplast] + 0.0043989 prot_G00287 [chloroplast] + 0.00585607 prot_G00307 [chloroplast] + 0.00411388 prot_G00566 [chloroplast] + 0.00354605 prot_G00567 [chloroplast] + 0.00334461 prot_G00915 [chloroplast] + 0.00721216 prot_G01119 [chloroplast] + 0.0106272 prot_G01304 [chloroplast] + 0.0170967 prot_G01604 [chloroplast] + 0.011025 prot_G01648 [chloroplast] + 0.00884852 prot_G01678 [chloroplast] + 0.00340117 prot_G01683 [chloroplast] + 0.0266649 prot_G01705 [chloroplast] + 0.00342562 prot_P56779 [chloroplast] + 0.00150243 prot_P56781 [chloroplast] + 0.0025454 prot_P56782 [chloroplast] + 0.00239724 prot_P56790 [chloroplast] + 0.00163125 prot_P60129 [chloroplast] + 0.00139477 prot_P61839 [chloroplast] + 0.00161446 prot_P62095 [chloroplast] + 0.00152104 prot_P62100 [chloroplast] + 0.00138054 prot_P62109 [chloroplast] + 0.00172321 prot_P62113 [chloroplast] → O2, oxygen [chloroplast] + 4 H+, proton [thylakoidLumen] + 2 Plastoquinol-9 [chloroplast] | several | 1.10.3.9 | ATTaz_0_CG10190 and ATTaz_0_CG10250 and ATTaz_0_CG10360 and ATTaz_0_CG10850 and ATTaz_0_CG11000 and ATTaz_0_1G15460 and ATTaz_0_1G42060 and ATTaz_0_1G59500 and ATTaz_0_1G70150 and ATTaz_0_2G13910 and ATTaz_0_2G29660 and ATTaz_0_3G30370 and ATTaz_0_4G28460 and ATTaz_0_5G64940 and AtCg00070 and AtCg00080 and AtCg00220 and AtCg00300 and AtCg00550 and AtCg00560 and AtCg00570 and AtCg00580 and AtCg00690 and AtCg00700 | -
photosystem II | 2 H2O, water [chloroplast] + 4 H+, proton [chloroplast] + 4 Photon [chloroplast] + 2 Plastoquinone-9 [chloroplast] + 0.00851752 prot_G00277 [chloroplast] + 0.00847227 prot_G00279 [chloroplast] + 0.0043989 prot_G00287 [chloroplast] + 0.00585607 prot_G00307 [chloroplast] + 0.00411388 prot_G00566 [chloroplast] + 0.00354605 prot_G00567 [chloroplast] + 0.00334461 prot_G00915 [chloroplast] + 0.00721216 prot_G01119 [chloroplast] + 0.0106272 prot_G01304 [chloroplast] + 0.00340117 prot_G01583 [chloroplast] + 0.0170967 prot_G01604 [chloroplast] + 0.00884852 prot_G01678 [chloroplast] + 0.0118793 prot_G01703 [chloroplast] + 0.0266649 prot_G01705 [chloroplast] + 0.00342562 prot_P56779 [chloroplast] + 0.00150243 prot_P56781 [chloroplast] + 0.0025454 prot_P56782 [chloroplast] + 0.00239724 prot_P56790 [chloroplast] + 0.00163125 prot_P60129 [chloroplast] + 0.00139477 prot_P61839 [chloroplast] + 0.00161446 prot_P62095 [chloroplast] + 0.00152104 prot_P62100 [chloroplast] + 0.00138054 prot_P62109 [chloroplast] + 0.00172321 prot_P62113 [chloroplast] → O2, oxygen [chloroplast] + 4 H+, proton [thylakoidLumen] + 2 Plastoquinol-9 [chloroplast] | several | 1.10.3.9 | ATTaz_0_CG10110 and ATTaz_0_CG10250 and ATTaz_0_CG10360 and ATTaz_0_CG10850 and ATTaz_0_CG11080 and ATTaz_0_1G15460 and ATTaz_0_1G42060 and ATTaz_0_1G59500 and ATTaz_0_1G70150 and ATTaz_0_2G13910 and ATTaz_0_2G29660 and ATTaz_0_3G30370 and ATTaz_0_4G28460 and ATTaz_0_5G64940 and AtCg00070 and AtCg00080 and AtCg00220 and AtCg00300 and AtCg00550 and AtCg00560 and AtCg00570 and AtCg00580 and AtCg00690 and AtCg00700 | -
photosystem II | 2 H2O, water [chloroplast] + 4 H+, proton [chloroplast] + 4 Photon [chloroplast] + 2 Plastoquinone-9 [chloroplast] + 0.00851752 prot_G00277 [chloroplast] + 0.00847227 prot_G00279 [chloroplast] + 0.0043989 prot_G00287 [chloroplast] + 0.00585607 prot_G00307 [chloroplast] + 0.00411388 prot_G00566 [chloroplast] + 0.00354605 prot_G00567 [chloroplast] + 0.00334461 prot_G00915 [chloroplast] + 0.00721216 prot_G01119 [chloroplast] + 0.0106272 prot_G01304 [chloroplast] + 0.00340117 prot_G01583 [chloroplast] + 0.0170967 prot_G01604 [chloroplast] + 0.0118793 prot_G01641 [chloroplast] + 0.0266649 prot_G01705 [chloroplast] + 0.0114665 prot_G01724 [chloroplast] + 0.00342562 prot_P56779 [chloroplast] + 0.00150243 prot_P56781 [chloroplast] + 0.0025454 prot_P56782 [chloroplast] + 0.00239724 prot_P56790 [chloroplast] + 0.00163125 prot_P60129 [chloroplast] + 0.00139477 prot_P61839 [chloroplast] + 0.00161446 prot_P62095 [chloroplast] + 0.00152104 prot_P62100 [chloroplast] + 0.00138054 prot_P62109 [chloroplast] + 0.00172321 prot_P62113 [chloroplast] → O2, oxygen [chloroplast] + 4 H+, proton [thylakoidLumen] + 2 Plastoquinol-9 [chloroplast] | several | 1.10.3.9 | ATTaz_0_CG10050 and ATTaz_0_CG10310 and ATTaz_0_CG10360 and ATTaz_0_CG10850 and ATTaz_0_CG11080 and ATTaz_0_1G15460 and ATTaz_0_1G42060 and ATTaz_0_1G59500 and ATTaz_0_1G70150 and ATTaz_0_2G13910 and ATTaz_0_2G29660 and ATTaz_0_3G30370 and ATTaz_0_4G28460 and ATTaz_0_5G64940 and AtCg00070 and AtCg00080 and AtCg00220 and AtCg00300 and AtCg00550 and AtCg00560 and AtCg00570 and AtCg00580 and AtCg00690 and AtCg00700 | -
photosystem II | 2 H2O, water [chloroplast] + 4 H+, proton [chloroplast] + 4 Photon [chloroplast] + 2 Plastoquinone-9 [chloroplast] + 0.00847227 prot_G00279 [chloroplast] + 0.0043989 prot_G00287 [chloroplast] + 0.00585607 prot_G00307 [chloroplast] + 0.00411388 prot_G00566 [chloroplast] + 0.00354605 prot_G00567 [chloroplast] + 0.00863284 prot_G00585 [chloroplast] + 0.00334461 prot_G00915 [chloroplast] + 0.00721216 prot_G01119 [chloroplast] + 0.0106272 prot_G01304 [chloroplast] + 0.0170967 prot_G01597 [chloroplast] + 0.00340117 prot_G01624 [chloroplast] + 0.0118793 prot_G01643 [chloroplast] + 0.0266649 prot_G01705 [chloroplast] + 0.0114665 prot_G01724 [chloroplast] + 0.00342562 prot_P56779 [chloroplast] + 0.00150243 prot_P56781 [chloroplast] + 0.0025454 prot_P56782 [chloroplast] + 0.00239724 prot_P56790 [chloroplast] + 0.00163125 prot_P60129 [chloroplast] + 0.00139477 prot_P61839 [chloroplast] + 0.00161446 prot_P62095 [chloroplast] + 0.00152104 prot_P62100 [chloroplast] + 0.00138054 prot_P62109 [chloroplast] + 0.00172321 prot_P62113 [chloroplast] → O2, oxygen [chloroplast] + 4 H+, proton [thylakoidLumen] + 2 Plastoquinol-9 [chloroplast] | several | 1.10.3.9 | ATTaz_0_CG10310 and ATTaz_0_CG10360 and ATTaz_0_CG10560 and ATTaz_0_CG10570 and ATTaz_0_CG11200 and ATTaz_0_1G42060 and ATTaz_0_1G59500 and ATTaz_0_1G70150 and ATTaz_0_2G13910 and ATTaz_0_2G29660 and ATTaz_0_2G29860 and ATTaz_0_3G30370 and ATTaz_0_4G28460 and ATTaz_0_5G64940 and AtCg00070 and AtCg00080 and AtCg00220 and AtCg00300 and AtCg00550 and AtCg00560 and AtCg00570 and AtCg00580 and AtCg00690 and AtCg00700 | -
photosystem II | 2 H2O, water [chloroplast] + 4 H+, proton [chloroplast] + 4 Photon [chloroplast] + 2 Plastoquinone-9 [chloroplast] + 0.00851752 prot_G00277 [chloroplast] + 0.00847227 prot_G00279 [chloroplast] + 0.0043989 prot_G00287 [chloroplast] + 0.00585607 prot_G00307 [chloroplast] + 0.00411388 prot_G00566 [chloroplast] + 0.00354605 prot_G00567 [chloroplast] + 0.00334461 prot_G00915 [chloroplast] + 0.00721216 prot_G01119 [chloroplast] + 0.0106272 prot_G01304 [chloroplast] + 0.0118793 prot_G01641 [chloroplast] + 0.00884852 prot_G01678 [chloroplast] + 0.00340117 prot_G01683 [chloroplast] + 0.0266649 prot_G01705 [chloroplast] + 0.0170967 prot_G01706 [chloroplast] + 0.00342562 prot_P56779 [chloroplast] + 0.00150243 prot_P56781 [chloroplast] + 0.0025454 prot_P56782 [chloroplast] + 0.00239724 prot_P56790 [chloroplast] + 0.00163125 prot_P60129 [chloroplast] + 0.00139477 prot_P61839 [chloroplast] + 0.00161446 prot_P62095 [chloroplast] + 0.00152104 prot_P62100 [chloroplast] + 0.00138054 prot_P62109 [chloroplast] + 0.00172321 prot_P62113 [chloroplast] → O2, oxygen [chloroplast] + 4 H+, proton [thylakoidLumen] + 2 Plastoquinol-9 [chloroplast] | several | 1.10.3.9 | ATTaz_0_CG10050 and ATTaz_0_CG10250 and ATTaz_0_CG10360 and ATTaz_0_CG10990 and ATTaz_0_CG11000 and ATTaz_0_1G15460 and ATTaz_0_1G42060 and ATTaz_0_1G59500 and ATTaz_0_1G70150 and ATTaz_0_2G13910 and ATTaz_0_2G29660 and ATTaz_0_3G30370 and ATTaz_0_4G28460 and ATTaz_0_5G64940 and AtCg00070 and AtCg00080 and AtCg00220 and AtCg00300 and AtCg00550 and AtCg00560 and AtCg00570 and AtCg00580 and AtCg00690 and AtCg00700 | -
photosystem II | 2 H2O, water [chloroplast] + 4 H+, proton [chloroplast] + 4 Photon [chloroplast] + 2 Plastoquinone-9 [chloroplast] + 0.00851752 prot_G00277 [chloroplast] + 0.00847227 prot_G00279 [chloroplast] + 0.0043989 prot_G00287 [chloroplast] + 0.00585607 prot_G00307 [chloroplast] + 0.00411388 prot_G00566 [chloroplast] + 0.00354605 prot_G00567 [chloroplast] + 0.00334461 prot_G00915 [chloroplast] + 0.00721216 prot_G01119 [chloroplast] + 0.0106272 prot_G01304 [chloroplast] + 0.00340117 prot_G01583 [chloroplast] + 0.0170967 prot_G01589 [chloroplast] + 0.011025 prot_G01648 [chloroplast] + 0.0266649 prot_G01705 [chloroplast] + 0.0114665 prot_G01724 [chloroplast] + 0.00342562 prot_P56779 [chloroplast] + 0.00150243 prot_P56781 [chloroplast] + 0.0025454 prot_P56782 [chloroplast] + 0.00239724 prot_P56790 [chloroplast] + 0.00163125 prot_P60129 [chloroplast] + 0.00139477 prot_P61839 [chloroplast] + 0.00161446 prot_P62095 [chloroplast] + 0.00152104 prot_P62100 [chloroplast] + 0.00138054 prot_P62109 [chloroplast] + 0.00172321 prot_P62113 [chloroplast] → O2, oxygen [chloroplast] + 4 H+, proton [thylakoidLumen] + 2 Plastoquinol-9 [chloroplast] | several | 1.10.3.9 | ATTaz_0_CG10190 and ATTaz_0_CG10310 and ATTaz_0_CG10360 and ATTaz_0_CG10700 and ATTaz_0_CG11080 and ATTaz_0_1G15460 and ATTaz_0_1G42060 and ATTaz_0_1G59500 and ATTaz_0_1G70150 and ATTaz_0_2G13910 and ATTaz_0_2G29660 and ATTaz_0_3G30370 and ATTaz_0_4G28460 and ATTaz_0_5G64940 and AtCg00070 and AtCg00080 and AtCg00220 and AtCg00300 and AtCg00550 and AtCg00560 and AtCg00570 and AtCg00580 and AtCg00690 and AtCg00700 | -
photosystem II | 2 H2O, water [chloroplast] + 4 H+, proton [chloroplast] + 4 Photon [chloroplast] + 2 Plastoquinone-9 [chloroplast] + 0.00851752 prot_G00277 [chloroplast] + 0.00847227 prot_G00279 [chloroplast] + 0.0043989 prot_G00287 [chloroplast] + 0.00585607 prot_G00307 [chloroplast] + 0.00411388 prot_G00566 [chloroplast] + 0.00354605 prot_G00567 [chloroplast] + 0.00334461 prot_G00915 [chloroplast] + 0.00721216 prot_G01119 [chloroplast] + 0.0106272 prot_G01304 [chloroplast] + 0.00340117 prot_G01676 [chloroplast] + 0.0118793 prot_G01703 [chloroplast] + 0.0266649 prot_G01705 [chloroplast] + 0.0170967 prot_G01706 [chloroplast] + 0.0114665 prot_G01724 [chloroplast] + 0.00342562 prot_P56779 [chloroplast] + 0.00150243 prot_P56781 [chloroplast] + 0.0025454 prot_P56782 [chloroplast] + 0.00239724 prot_P56790 [chloroplast] + 0.00163125 prot_P60129 [chloroplast] + 0.00139477 prot_P61839 [chloroplast] + 0.00161446 prot_P62095 [chloroplast] + 0.00152104 prot_P62100 [chloroplast] + 0.00138054 prot_P62109 [chloroplast] + 0.00172321 prot_P62113 [chloroplast] → O2, oxygen [chloroplast] + 4 H+, proton [thylakoidLumen] + 2 Plastoquinol-9 [chloroplast] | several | 1.10.3.9 | ATTaz_0_CG10110 and ATTaz_0_CG10310 and ATTaz_0_CG10360 and ATTaz_0_CG10860 and ATTaz_0_CG10990 and ATTaz_0_1G15460 and ATTaz_0_1G42060 and ATTaz_0_1G59500 and ATTaz_0_1G70150 and ATTaz_0_2G13910 and ATTaz_0_2G29660 and ATTaz_0_3G30370 and ATTaz_0_4G28460 and ATTaz_0_5G64940 and AtCg00070 and AtCg00080 and AtCg00220 and AtCg00300 and AtCg00550 and AtCg00560 and AtCg00570 and AtCg00580 and AtCg00690 and AtCg00700 | -
photosystem II | 2 H2O, water [chloroplast] + 4 H+, proton [chloroplast] + 4 Photon [chloroplast] + 2 Plastoquinone-9 [chloroplast] + 0.00851752 prot_G00277 [chloroplast] + 0.00847227 prot_G00279 [chloroplast] + 0.0043989 prot_G00287 [chloroplast] + 0.00585607 prot_G00307 [chloroplast] + 0.00411388 prot_G00566 [chloroplast] + 0.00354605 prot_G00567 [chloroplast] + 0.00334461 prot_G00915 [chloroplast] + 0.00721216 prot_G01119 [chloroplast] + 0.0106272 prot_G01304 [chloroplast] + 0.0170967 prot_G01604 [chloroplast] + 0.00340117 prot_G01683 [chloroplast] + 0.0118793 prot_G01703 [chloroplast] + 0.0266649 prot_G01705 [chloroplast] + 0.0114665 prot_G01724 [chloroplast] + 0.00342562 prot_P56779 [chloroplast] + 0.00150243 prot_P56781 [chloroplast] + 0.0025454 prot_P56782 [chloroplast] + 0.00239724 prot_P56790 [chloroplast] + 0.00163125 prot_P60129 [chloroplast] + 0.00139477 prot_P61839 [chloroplast] + 0.00161446 prot_P62095 [chloroplast] + 0.00152104 prot_P62100 [chloroplast] + 0.00138054 prot_P62109 [chloroplast] + 0.00172321 prot_P62113 [chloroplast] → O2, oxygen [chloroplast] + 4 H+, proton [thylakoidLumen] + 2 Plastoquinol-9 [chloroplast] | several | 1.10.3.9 | ATTaz_0_CG10110 and ATTaz_0_CG10310 and ATTaz_0_CG10360 and ATTaz_0_CG10850 and ATTaz_0_CG11000 and ATTaz_0_1G15460 and ATTaz_0_1G42060 and ATTaz_0_1G59500 and ATTaz_0_1G70150 and ATTaz_0_2G13910 and ATTaz_0_2G29660 and ATTaz_0_3G30370 and ATTaz_0_4G28460 and ATTaz_0_5G64940 and AtCg00070 and AtCg00080 and AtCg00220 and AtCg00300 and AtCg00550 and AtCg00560 and AtCg00570 and AtCg00580 and AtCg00690 and AtCg00700 | -
photosystem II | 2 H2O, water [chloroplast] + 4 H+, proton [chloroplast] + 4 Photon [chloroplast] + 2 Plastoquinone-9 [chloroplast] + 0.00851752 prot_G00277 [chloroplast] + 0.00847227 prot_G00279 [chloroplast] + 0.0043989 prot_G00287 [chloroplast] + 0.00585607 prot_G00307 [chloroplast] + 0.00411388 prot_G00566 [chloroplast] + 0.00354605 prot_G00567 [chloroplast] + 0.00334461 prot_G00915 [chloroplast] + 0.00721216 prot_G01119 [chloroplast] + 0.0106272 prot_G01304 [chloroplast] + 0.00340117 prot_G01583 [chloroplast] + 0.0170967 prot_G01604 [chloroplast] + 0.0118793 prot_G01641 [chloroplast] + 0.00884852 prot_G01678 [chloroplast] + 0.0266649 prot_G01705 [chloroplast] + 0.00342562 prot_P56779 [chloroplast] + 0.00150243 prot_P56781 [chloroplast] + 0.0025454 prot_P56782 [chloroplast] + 0.00239724 prot_P56790 [chloroplast] + 0.00163125 prot_P60129 [chloroplast] + 0.00139477 prot_P61839 [chloroplast] + 0.00161446 prot_P62095 [chloroplast] + 0.00152104 prot_P62100 [chloroplast] + 0.00138054 prot_P62109 [chloroplast] + 0.00172321 prot_P62113 [chloroplast] → O2, oxygen [chloroplast] + 4 H+, proton [thylakoidLumen] + 2 Plastoquinol-9 [chloroplast] | several | 1.10.3.9 | ATTaz_0_CG10050 and ATTaz_0_CG10250 and ATTaz_0_CG10360 and ATTaz_0_CG10850 and ATTaz_0_CG11080 and ATTaz_0_1G15460 and ATTaz_0_1G42060 and ATTaz_0_1G59500 and ATTaz_0_1G70150 and ATTaz_0_2G13910 and ATTaz_0_2G29660 and ATTaz_0_3G30370 and ATTaz_0_4G28460 and ATTaz_0_5G64940 and AtCg00070 and AtCg00080 and AtCg00220 and AtCg00300 and AtCg00550 and AtCg00560 and AtCg00570 and AtCg00580 and AtCg00690 and AtCg00700 | -
photosystem II | 2 H2O, water [chloroplast] + 4 H+, proton [chloroplast] + 4 Photon [chloroplast] + 2 Plastoquinone-9 [chloroplast] + 0.00851752 prot_G00277 [chloroplast] + 0.00847227 prot_G00279 [chloroplast] + 0.0043989 prot_G00287 [chloroplast] + 0.00585607 prot_G00307 [chloroplast] + 0.00411388 prot_G00566 [chloroplast] + 0.00354605 prot_G00567 [chloroplast] + 0.00334461 prot_G00915 [chloroplast] + 0.00721216 prot_G01119 [chloroplast] + 0.0106272 prot_G01304 [chloroplast] + 0.00340117 prot_G01583 [chloroplast] + 0.0170967 prot_G01589 [chloroplast] + 0.011025 prot_G01648 [chloroplast] + 0.00884852 prot_G01678 [chloroplast] + 0.0266649 prot_G01705 [chloroplast] + 0.00342562 prot_P56779 [chloroplast] + 0.00150243 prot_P56781 [chloroplast] + 0.0025454 prot_P56782 [chloroplast] + 0.00239724 prot_P56790 [chloroplast] + 0.00163125 prot_P60129 [chloroplast] + 0.00139477 prot_P61839 [chloroplast] + 0.00161446 prot_P62095 [chloroplast] + 0.00152104 prot_P62100 [chloroplast] + 0.00138054 prot_P62109 [chloroplast] + 0.00172321 prot_P62113 [chloroplast] → O2, oxygen [chloroplast] + 4 H+, proton [thylakoidLumen] + 2 Plastoquinol-9 [chloroplast] | several | 1.10.3.9 | ATTaz_0_CG10190 and ATTaz_0_CG10250 and ATTaz_0_CG10360 and ATTaz_0_CG10700 and ATTaz_0_CG11080 and ATTaz_0_1G15460 and ATTaz_0_1G42060 and ATTaz_0_1G59500 and ATTaz_0_1G70150 and ATTaz_0_2G13910 and ATTaz_0_2G29660 and ATTaz_0_3G30370 and ATTaz_0_4G28460 and ATTaz_0_5G64940 and AtCg00070 and AtCg00080 and AtCg00220 and AtCg00300 and AtCg00550 and AtCg00560 and AtCg00570 and AtCg00580 and AtCg00690 and AtCg00700 | -
photosystem II | 2 H2O, water [chloroplast] + 4 H+, proton [chloroplast] + 4 Photon [chloroplast] + 2 Plastoquinone-9 [chloroplast] + 0.00851752 prot_G00277 [chloroplast] + 0.00847227 prot_G00279 [chloroplast] + 0.0043989 prot_G00287 [chloroplast] + 0.00585607 prot_G00307 [chloroplast] + 0.00411388 prot_G00566 [chloroplast] + 0.00354605 prot_G00567 [chloroplast] + 0.00334461 prot_G00915 [chloroplast] + 0.00721216 prot_G01119 [chloroplast] + 0.0106272 prot_G01304 [chloroplast] + 0.0170967 prot_G01604 [chloroplast] + 0.011025 prot_G01648 [chloroplast] + 0.00340117 prot_G01676 [chloroplast] + 0.0266649 prot_G01705 [chloroplast] + 0.0114665 prot_G01724 [chloroplast] + 0.00342562 prot_P56779 [chloroplast] + 0.00150243 prot_P56781 [chloroplast] + 0.0025454 prot_P56782 [chloroplast] + 0.00239724 prot_P56790 [chloroplast] + 0.00163125 prot_P60129 [chloroplast] + 0.00139477 prot_P61839 [chloroplast] + 0.00161446 prot_P62095 [chloroplast] + 0.00152104 prot_P62100 [chloroplast] + 0.00138054 prot_P62109 [chloroplast] + 0.00172321 prot_P62113 [chloroplast] → O2, oxygen [chloroplast] + 4 H+, proton [thylakoidLumen] + 2 Plastoquinol-9 [chloroplast] | several | 1.10.3.9 | ATTaz_0_CG10190 and ATTaz_0_CG10310 and ATTaz_0_CG10360 and ATTaz_0_CG10850 and ATTaz_0_CG10860 and ATTaz_0_1G15460 and ATTaz_0_1G42060 and ATTaz_0_1G59500 and ATTaz_0_1G70150 and ATTaz_0_2G13910 and ATTaz_0_2G29660 and ATTaz_0_3G30370 and ATTaz_0_4G28460 and ATTaz_0_5G64940 and AtCg00070 and AtCg00080 and AtCg00220 and AtCg00300 and AtCg00550 and AtCg00560 and AtCg00570 and AtCg00580 and AtCg00690 and AtCg00700 | -
photosystem II | 2 H2O, water [chloroplast] + 4 H+, proton [chloroplast] + 4 Photon [chloroplast] + 2 Plastoquinone-9 [chloroplast] + 0.00851752 prot_G00277 [chloroplast] + 0.00847227 prot_G00279 [chloroplast] + 0.0043989 prot_G00287 [chloroplast] + 0.00585607 prot_G00307 [chloroplast] + 0.00411388 prot_G00566 [chloroplast] + 0.00354605 prot_G00567 [chloroplast] + 0.00334461 prot_G00915 [chloroplast] + 0.00721216 prot_G01119 [chloroplast] + 0.0106272 prot_G01304 [chloroplast] + 0.00340117 prot_G01676 [chloroplast] + 0.00884852 prot_G01678 [chloroplast] + 0.0118793 prot_G01703 [chloroplast] + 0.0266649 prot_G01705 [chloroplast] + 0.0170967 prot_G01706 [chloroplast] + 0.00342562 prot_P56779 [chloroplast] + 0.00150243 prot_P56781 [chloroplast] + 0.0025454 prot_P56782 [chloroplast] + 0.00239724 prot_P56790 [chloroplast] + 0.00163125 prot_P60129 [chloroplast] + 0.00139477 prot_P61839 [chloroplast] + 0.00161446 prot_P62095 [chloroplast] + 0.00152104 prot_P62100 [chloroplast] + 0.00138054 prot_P62109 [chloroplast] + 0.00172321 prot_P62113 [chloroplast] → O2, oxygen [chloroplast] + 4 H+, proton [thylakoidLumen] + 2 Plastoquinol-9 [chloroplast] | several | 1.10.3.9 | ATTaz_0_CG10110 and ATTaz_0_CG10250 and ATTaz_0_CG10360 and ATTaz_0_CG10860 and ATTaz_0_CG10990 and ATTaz_0_1G15460 and ATTaz_0_1G42060 and ATTaz_0_1G59500 and ATTaz_0_1G70150 and ATTaz_0_2G13910 and ATTaz_0_2G29660 and ATTaz_0_3G30370 and ATTaz_0_4G28460 and ATTaz_0_5G64940 and AtCg00070 and AtCg00080 and AtCg00220 and AtCg00300 and AtCg00550 and AtCg00560 and AtCg00570 and AtCg00580 and AtCg00690 and AtCg00700 | -
photosystem II | 2 H2O, water [chloroplast] + 4 H+, proton [chloroplast] + 4 Photon [chloroplast] + 2 Plastoquinone-9 [chloroplast] + 0.00851752 prot_G00277 [chloroplast] + 0.00847227 prot_G00279 [chloroplast] + 0.0043989 prot_G00287 [chloroplast] + 0.00585607 prot_G00307 [chloroplast] + 0.00411388 prot_G00566 [chloroplast] + 0.00354605 prot_G00567 [chloroplast] + 0.00334461 prot_G00915 [chloroplast] + 0.00721216 prot_G01119 [chloroplast] + 0.0106272 prot_G01304 [chloroplast] + 0.0170967 prot_G01604 [chloroplast] + 0.00884852 prot_G01678 [chloroplast] + 0.00340117 prot_G01683 [chloroplast] + 0.0118793 prot_G01703 [chloroplast] + 0.0266649 prot_G01705 [chloroplast] + 0.00342562 prot_P56779 [chloroplast] + 0.00150243 prot_P56781 [chloroplast] + 0.0025454 prot_P56782 [chloroplast] + 0.00239724 prot_P56790 [chloroplast] + 0.00163125 prot_P60129 [chloroplast] + 0.00139477 prot_P61839 [chloroplast] + 0.00161446 prot_P62095 [chloroplast] + 0.00152104 prot_P62100 [chloroplast] + 0.00138054 prot_P62109 [chloroplast] + 0.00172321 prot_P62113 [chloroplast] → O2, oxygen [chloroplast] + 4 H+, proton [thylakoidLumen] + 2 Plastoquinol-9 [chloroplast] | several | 1.10.3.9 | ATTaz_0_CG10110 and ATTaz_0_CG10250 and ATTaz_0_CG10360 and ATTaz_0_CG10850 and ATTaz_0_CG11000 and ATTaz_0_1G15460 and ATTaz_0_1G42060 and ATTaz_0_1G59500 and ATTaz_0_1G70150 and ATTaz_0_2G13910 and ATTaz_0_2G29660 and ATTaz_0_3G30370 and ATTaz_0_4G28460 and ATTaz_0_5G64940 and AtCg00070 and AtCg00080 and AtCg00220 and AtCg00300 and AtCg00550 and AtCg00560 and AtCg00570 and AtCg00580 and AtCg00690 and AtCg00700 | -
photosystem II | 2 H2O, water [chloroplast] + 4 H+, proton [chloroplast] + 4 Photon [chloroplast] + 2 Plastoquinone-9 [chloroplast] + 0.00851752 prot_G00277 [chloroplast] + 0.00847227 prot_G00279 [chloroplast] + 0.0043989 prot_G00287 [chloroplast] + 0.00585607 prot_G00307 [chloroplast] + 0.00411388 prot_G00566 [chloroplast] + 0.00354605 prot_G00567 [chloroplast] + 0.00334461 prot_G00915 [chloroplast] + 0.00721216 prot_G01119 [chloroplast] + 0.0106272 prot_G01304 [chloroplast] + 0.0118793 prot_G01641 [chloroplast] + 0.00340117 prot_G01676 [chloroplast] + 0.0266649 prot_G01705 [chloroplast] + 0.0170967 prot_G01706 [chloroplast] + 0.0114665 prot_G01724 [chloroplast] + 0.00342562 prot_P56779 [chloroplast] + 0.00150243 prot_P56781 [chloroplast] + 0.0025454 prot_P56782 [chloroplast] + 0.00239724 prot_P56790 [chloroplast] + 0.00163125 prot_P60129 [chloroplast] + 0.00139477 prot_P61839 [chloroplast] + 0.00161446 prot_P62095 [chloroplast] + 0.00152104 prot_P62100 [chloroplast] + 0.00138054 prot_P62109 [chloroplast] + 0.00172321 prot_P62113 [chloroplast] → O2, oxygen [chloroplast] + 4 H+, proton [thylakoidLumen] + 2 Plastoquinol-9 [chloroplast] | several | 1.10.3.9 | ATTaz_0_CG10050 and ATTaz_0_CG10310 and ATTaz_0_CG10360 and ATTaz_0_CG10860 and ATTaz_0_CG10990 and ATTaz_0_1G15460 and ATTaz_0_1G42060 and ATTaz_0_1G59500 and ATTaz_0_1G70150 and ATTaz_0_2G13910 and ATTaz_0_2G29660 and ATTaz_0_3G30370 and ATTaz_0_4G28460 and ATTaz_0_5G64940 and AtCg00070 and AtCg00080 and AtCg00220 and AtCg00300 and AtCg00550 and AtCg00560 and AtCg00570 and AtCg00580 and AtCg00690 and AtCg00700 | -
photosystem II | 2 H2O, water [chloroplast] + 4 H+, proton [chloroplast] + 4 Photon [chloroplast] + 2 Plastoquinone-9 [chloroplast] + 0.00847227 prot_G00279 [chloroplast] + 0.0043989 prot_G00287 [chloroplast] + 0.00585607 prot_G00307 [chloroplast] + 0.00411388 prot_G00566 [chloroplast] + 0.00354605 prot_G00567 [chloroplast] + 0.00863284 prot_G00585 [chloroplast] + 0.00334461 prot_G00915 [chloroplast] + 0.00721216 prot_G01119 [chloroplast] + 0.0106272 prot_G01304 [chloroplast] + 0.0170967 prot_G01597 [chloroplast] + 0.00340117 prot_G01624 [chloroplast] + 0.0118793 prot_G01643 [chloroplast] + 0.00884852 prot_G01678 [chloroplast] + 0.0266649 prot_G01705 [chloroplast] + 0.00342562 prot_P56779 [chloroplast] + 0.00150243 prot_P56781 [chloroplast] + 0.0025454 prot_P56782 [chloroplast] + 0.00239724 prot_P56790 [chloroplast] + 0.00163125 prot_P60129 [chloroplast] + 0.00139477 prot_P61839 [chloroplast] + 0.00161446 prot_P62095 [chloroplast] + 0.00152104 prot_P62100 [chloroplast] + 0.00138054 prot_P62109 [chloroplast] + 0.00172321 prot_P62113 [chloroplast] → O2, oxygen [chloroplast] + 4 H+, proton [thylakoidLumen] + 2 Plastoquinol-9 [chloroplast] | several | 1.10.3.9 | ATTaz_0_CG10250 and ATTaz_0_CG10360 and ATTaz_0_CG10560 and ATTaz_0_CG10570 and ATTaz_0_CG11200 and ATTaz_0_1G42060 and ATTaz_0_1G59500 and ATTaz_0_1G70150 and ATTaz_0_2G13910 and ATTaz_0_2G29660 and ATTaz_0_2G29860 and ATTaz_0_3G30370 and ATTaz_0_4G28460 and ATTaz_0_5G64940 and AtCg00070 and AtCg00080 and AtCg00220 and AtCg00300 and AtCg00550 and AtCg00560 and AtCg00570 and AtCg00580 and AtCg00690 and AtCg00700 | -
photosystem II | 2 H2O, water [chloroplast] + 4 H+, proton [chloroplast] + 4 Photon [chloroplast] + 2 Plastoquinone-9 [chloroplast] + 0.00851752 prot_G00277 [chloroplast] + 0.00847227 prot_G00279 [chloroplast] + 0.0043989 prot_G00287 [chloroplast] + 0.00585607 prot_G00307 [chloroplast] + 0.00411388 prot_G00566 [chloroplast] + 0.00354605 prot_G00567 [chloroplast] + 0.00334461 prot_G00915 [chloroplast] + 0.00721216 prot_G01119 [chloroplast] + 0.0106272 prot_G01304 [chloroplast] + 0.0170967 prot_G01604 [chloroplast] + 0.0118793 prot_G01641 [chloroplast] + 0.00340117 prot_G01683 [chloroplast] + 0.0266649 prot_G01705 [chloroplast] + 0.0114665 prot_G01724 [chloroplast] + 0.00342562 prot_P56779 [chloroplast] + 0.00150243 prot_P56781 [chloroplast] + 0.0025454 prot_P56782 [chloroplast] + 0.00239724 prot_P56790 [chloroplast] + 0.00163125 prot_P60129 [chloroplast] + 0.00139477 prot_P61839 [chloroplast] + 0.00161446 prot_P62095 [chloroplast] + 0.00152104 prot_P62100 [chloroplast] + 0.00138054 prot_P62109 [chloroplast] + 0.00172321 prot_P62113 [chloroplast] → O2, oxygen [chloroplast] + 4 H+, proton [thylakoidLumen] + 2 Plastoquinol-9 [chloroplast] | several | 1.10.3.9 | ATTaz_0_CG10050 and ATTaz_0_CG10310 and ATTaz_0_CG10360 and ATTaz_0_CG10850 and ATTaz_0_CG11000 and ATTaz_0_1G15460 and ATTaz_0_1G42060 and ATTaz_0_1G59500 and ATTaz_0_1G70150 and ATTaz_0_2G13910 and ATTaz_0_2G29660 and ATTaz_0_3G30370 and ATTaz_0_4G28460 and ATTaz_0_5G64940 and AtCg00070 and AtCg00080 and AtCg00220 and AtCg00300 and AtCg00550 and AtCg00560 and AtCg00570 and AtCg00580 and AtCg00690 and AtCg00700 | -